One subsystem of bg11-EX_photon_e478.046-control_0h_30Context_Model (extrevaro/e-merlin), a genome-scale metabolic model of an organism or community that the file does not name: 14 reactions and 48 genes.
The model file names no subsystems; reactions are grouped by the subsystem or pathway that their identifiers have in BiGG, VMH, KEGG or MetaCyc, so a group may be only a fragment of its pathway.

1. O2 transport via diffusion (periplasm)
   O2 [periplasm] <=> O2 [cytosol]

2. Potassium transport in via proton symport (periplasm)
   H+ [periplasm] + Potassium [periplasm] => H+ [cytosol] + Potassium [cytosol]
   Genes: SGL_RS09315 and SGL_RS13035 and SGL_RS16795

3. Sulfate transport via ABC system (periplasm), EC 3.6.3.25
   H2O [cytosol] + ATP C10H12N5O13P3 [cytosol] + Sulfate [periplasm] => ADP C10H12N5O10P2 [cytosol] + H+ [cytosol] + Phosphate [cytosol] + Sulfate [cytosol]
   Genes: SGL_RS17140 and SGL_RS17150 and SGL_RS17155 and SGL_RS17160

4. Calcium (Ca+2) transport out via proton antiport (periplasm)
   H+ [periplasm] + Calcium [cytosol] => H+ [cytosol] + Calcium [periplasm]
   Genes: SGL_RS10015

5. Molybdate transport via ABC system (periplasm), EC 3.6.3.29
   H2O [cytosol] + ATP C10H12N5O13P3 [cytosol] + Molybdate [periplasm] => ADP C10H12N5O10P2 [cytosol] + H+ [cytosol] + Phosphate [cytosol] + Molybdate [cytosol]
   Genes: SGL_RS16430 and SGL_RS16435

6. Iron (II) transport via ABC system (periplasm)
   H2O [cytosol] + ATP C10H12N5O13P3 [cytosol] + Fe2+ [periplasm] => ADP C10H12N5O10P2 [cytosol] + H+ [cytosol] + Phosphate [cytosol] + Fe2+ [cytosol]
   Genes: SGL_RS05125

7. Iron (III) transport via ABC system (periplasm to cytoplasm), EC 3.6.3.30
   H2O [cytosol] + ATP C10H12N5O13P3 [cytosol] + Iron (Fe3+) [periplasm] => ADP C10H12N5O10P2 [cytosol] + H+ [cytosol] + Phosphate [cytosol] + Iron (Fe3+) [cytosol]
   Genes: (SGL_RS03245 and SGL_RS10355 and SGL_RS12585 and SGL_RS15495) or (SGL_RS09035 and SGL_RS09040 and SGL_RS09045 and SGL_RS10355)

8. Sodium transport out via proton antiport (cytoplasm to periplasm)
   H+ [periplasm] + Sodium [cytosol] <=> H+ [cytosol] + Sodium [periplasm]
   Genes: SGL_RS04015 or SGL_RS08850 or SGL_RS11825 or SGL_RS14155 or SGL_RS14400 or SGL_RS14920

9. Magnesium (Mg+2) ABC transporter (ubtake, periplasm), EC 3.6.3.2
   H2O [cytosol] + ATP C10H12N5O13P3 [cytosol] + Magnesium [periplasm] => ADP C10H12N5O10P2 [cytosol] + H+ [cytosol] + Phosphate [cytosol] + Magnesium [cytosol]
   Genes: SGL_RS06105 and SGL_RS13435

10. Phosphate transport via ABC system (uptake, periplasm), EC 3.6.3.27
   H2O [cytosol] + ATP C10H12N5O13P3 [cytosol] + Phosphate [periplasm] => ADP C10H12N5O10P2 [cytosol] + H+ [cytosol] + 2 Phosphate [cytosol]
   Genes: (SGL_RS08390 and SGL_RS08395 and SGL_RS08400 and SGL_RS08405) or (SGL_RS14180 and SGL_RS14185 and SGL_RS14190 and SGL_RS14195 and SGL_RS14200 and SGL_RS14205 and SGL_RS15060)

11. Zinc (Zn+2) ABC transporter, efflux (periplasm), EC 3.6.3.5
   H2O [cytosol] + ATP C10H12N5O13P3 [cytosol] + Zinc [cytosol] => ADP C10H12N5O10P2 [cytosol] + H+ [cytosol] + Phosphate [cytosol] + Zinc [periplasm]
   Genes: SGL_RS16085 or SGL_RS16100

12. Zinc (Zn+2) transport via ABC system (periplasm), EC 3.6.3.5
   H2O [cytosol] + ATP C10H12N5O13P3 [cytosol] + Zinc [periplasm] => ADP C10H12N5O10P2 [cytosol] + H+ [cytosol] + Phosphate [cytosol] + Zinc [cytosol]
   Genes: SGL_RS04620 and SGL_RS04625 and SGL_RS04630

13. Cobalt (Co+2) ABC transporter (periplasm)
   H2O [cytosol] + ATP C10H12N5O13P3 [cytosol] + Co2+ [cytosol] => ADP C10H12N5O10P2 [cytosol] + H+ [cytosol] + Phosphate [cytosol] + Co2+ [periplasm]
   Genes: SGL_RS16085 or (SGL_RS08060 and SGL_RS10365 and SGL_RS13290 and SGL_RS14425 and SGL_RS14430 and SGL_RS14435)

14. Cobalt II transport via ABC system periplasm I
   H2O [cytosol] + ATP C10H12N5O13P3 [cytosol] + Co2+ [periplasm] => ADP C10H12N5O10P2 [cytosol] + H+ [cytosol] + Phosphate [cytosol] + Co2+ [cytosol]
   Genes: SGL_RS08060 and SGL_RS10365 and SGL_RS13290 and SGL_RS14425 and SGL_RS14430 and SGL_RS14435

Genes: SGL_RS09315, SGL_RS13035, SGL_RS16795, SGL_RS17140, SGL_RS17150, SGL_RS17155, SGL_RS17160, SGL_RS16085, SGL_RS16100, SGL_RS08060, SGL_RS10365, SGL_RS13290, SGL_RS14425, SGL_RS14430, SGL_RS14435, SGL_RS10015, SGL_RS16430, SGL_RS16435, SGL_RS05125, SGL_RS03245, SGL_RS10355, SGL_RS12585, SGL_RS15495, SGL_RS09035, SGL_RS09040, SGL_RS09045, SGL_RS04015, SGL_RS08850, SGL_RS11825, SGL_RS14155, SGL_RS14400, SGL_RS14920, SGL_RS06105, SGL_RS13435, SGL_RS04620, SGL_RS04625, SGL_RS04630, SGL_RS08390, SGL_RS08395, SGL_RS08400, SGL_RS08405, SGL_RS14180, SGL_RS14185, SGL_RS14190, SGL_RS14195, SGL_RS14200, SGL_RS14205, SGL_RS15060

Subsystem: Inorganic Ion Transport and Metabolism